Gut microbiome atlas model msp_1356: Histidine metabolism
Organism: Anaeromassilibacillus sp. An250 (metagenomic species pangenome msp_1356)
6 reactions.
The model file names no subsystems; reactions are grouped by the subsystem or pathway that their identifiers have in BiGG, VMH, KEGG or MetaCyc, so a group may be only a fragment of its pathway.

1. 1-(5-Phospho-D-ribosyl)-ATP:pyrophosphate phosphoribosyl-transferase (rxn00789), EC 2.4.2.17
   ATP + PRPP => PPi + Phosphoribosyl-ATP  (cytosol)

2. 4-imidazolone-5-propanoate amidohydrolase (rxn01642), EC 3.5.2.7
   H2O + 4-Imidazolone-5-propanoate => N-Formimino-L-glutamate  (cytosol)

3. Imidazole acetaldehyde:NAD+ oxidoreductase (rxn02853), EC 1.2.1.3
   H2O + NAD + Imidazole acetaldehyde => NADH + 2 H+ + 4-Imidazoleacetate  (cytosol)

4. N-(5'-Phospho-D-ribosylformimino)-5-amino-1- (rxn03175), EC 5.3.1.16
   phosphoribosylformiminoaicar-phosphate <=> phosphoribulosylformimino-AICAR-phosphate  (cytosol)

5. Imidazole-glycerol-3-phosphate synthase (rxn03135), EC 2.4.2.-, 4.1.3.-, 4.3.2.10
   L-Glutamine + phosphoribulosylformimino-AICAR-phosphate => L-Glutamate + H+ + D-erythro-imidazol-glycerol-phosphate + AICAR  (cytosol)

6. D-erythro-1-(Imidazol-4-yl)glycerol 3-phosphate hydro-lyase (rxn02473), EC 4.2.1.19
   D-erythro-imidazol-glycerol-phosphate => H2O + imidazole acetol-phosphate  (cytosol)